lipid IVA biosynthesis (generic) in an organism or community that the file does not name
Subsystem of GCA_010669225.1 (dienerlab/2026_strain_course), a genome-scale metabolic model of an organism or community that the file does not name. It holds 3 reactions and 3 genes.

- H2O + UDP-3-O-(beta-hydroxymyristoyl)-N-acetylglucosamine ⇌ Acetate + UDP-3-O-(beta-hydroxymyristoyl)-D-glucosamine in the cytosol. UDP-3-O-[(3R)-3-hydroxymyristoyl]-N-acetylglucosamine amidohydrolase (EC 3.5.1.108), encoded by CP048627_1_2069.
- UDP-2,3-bis(3-hydroxytetradecanoyl)glucosamine + Lipid X ⇌ UDP + Lipid A disaccharide in the cytosol. UDP-2,3-bis(3-hydroxytetradecanoyl)glucosamine:2,3-bis-(3-hydroxytetradecanoyl)-alpha-D-glucosaminyl-1-phosphate 2,3-bis(3-hydroxytetradecanoyl)-glucosaminyltransferase (EC 2.4.1.182), encoded by CP048627_1_2065.
- ATP + Lipid A disaccharide → H+ + ADP + Lipid IV(A) in the cytosol. ATP:2,3,2',3'-tetrakis(3-hydroxytetradecanoyl)-D-glucosaminyl-beta-D-1,6-glucosaminyl-alpha-phosphate 4-O'-phosphotransferase (EC 2.7.1.130), encoded by CP048627_1_2063.

Genes: CP048627_1_2069, CP048627_1_2065, CP048627_1_2063